Glycerophospholipid metabolism in Clostridium sporosphaeroides DSM 1294 VPI 4527
Subsystem of EMBL GEMs Clostridium sporosphaeroides DSM 1294 VPI 4527, a genome-scale metabolic model of Clostridium sporosphaeroides DSM 1294 VPI 4527. It holds 79 reactions and 12 genes.
The model file names no subsystems; reactions are grouped by the subsystem or pathway that their identifiers have in BiGG, VMH, KEGG or MetaCyc, so a group may be only a fragment of its pathway.

reaction | equation | compartment | EC | gene rule | PMID
2-acyl-glycerophospho-ethanolamine acyltransferase (n-C12:0) | 2-Acyl-sn-glycero-3-phosphoethanolamine (n-C12:0) + ATP + Dodecanoate (n-C12:0) → AMP + Phosphatidylethanolamine (didodecanoyl, n-C12:0) + Diphosphate | cytosol | - | - | -
2-acyl-glycerophospho-ethanolamine acyltransferase (n-C14:0) | 2-Acyl-sn-glycero-3-phosphoethanolamine (n-C14:0) + ATP + Tetradecanoate (n-C14:0) → AMP + Phosphatidylethanolamine (ditetradecanoyl, n-C14:0) + Diphosphate | cytosol | - | - | -
2-acyl-glycerophospho-ethanolamine acyltransferase (n-C14:1) | 2-Acyl-sn-glycero-3-phosphoethanolamine (n-C14:1) + ATP + Tetradecenoate (n-C14:1) → AMP + Phosphatidylethanolamine (ditetradec-7-enoyl, n-C14:1) + Diphosphate | cytosol | - | - | -
2-acyl-glycerophospho-ethanolamine acyltransferase (n-C16:0) | 2-Acyl-sn-glycero-3-phosphoethanolamine (n-C16:0) + ATP + Hexadecanoate (n-C16:0) → AMP + Phosphatidylethanolamine (dihexadecanoyl, n-C16:0) + Diphosphate | cytosol | 2.3.1.40 | - | -
2-acyl-glycerophospho-ethanolamine acyltransferase (n-C18:1) | 2-Acyl-sn-glycero-3-phosphoethanolamine (n-C18:1) + ATP + Octadecenoate (n-C18:1) → AMP + Phosphatidylethanolamine (dioctadec-11-enoyl, n-C18:1) + Diphosphate | cytosol | - | - | -
2-acyl-glycerophospho-glycerol acyltransferase (n-C14:0) | 2-Acyl-sn-glycero-3-phosphoglycerol (n-C14:0) + ATP + Tetradecanoate (n-C14:0) → AMP + Phosphatidylglycerol (ditetradecanoyl, n-C14:0) + Diphosphate | cytosol | - | - | -
2-acyl-glycerophospho-glycerol acyltransferase (n-C16:1) | 2-Acyl-sn-glycero-3-phosphoglycerol (n-C16:1) + ATP + Hexadecenoate (n-C16:1) → AMP + Phosphatidylglycerol (dihexadec-9-enoyl, n-C16:1) + Diphosphate | cytosol | - | - | -
Aldose reductase (acetol) | Acetol + H+ + Nicotinamide adenine dinucleotide - reduced → (R)-Propane-1,2-diol + Nicotinamide adenine dinucleotide | cytosol | - | WP_020074003.1 | -
Diacylglycerol kinase (n-C12:0) | 1,2-Diacyl-sn-glycerol (didodecanoyl, n-C12:0) + ATP → ADP + H+ + 1,2-didodecanoyl-sn-glycerol 3-phosphate | cytosol | - | WP_020073431.1 | -
CDP-diacylglycerol synthetase (n-C12:0) | CTP + H+ + 1,2-didodecanoyl-sn-glycerol 3-phosphate → CDP-1,2-didodecanoylglycerol + Diphosphate | cytosol | 2.7.7.41 | WP_020074329.1 or WP_081626920.1 | -
Phosphatidylglycerol synthase (n-C12:0) | CDP-1,2-didodecanoylglycerol + Glycerol 3-phosphate → CMP + H+ + Phosphatidylglycerophosphate (didodecanoyl, n-C12:0) | cytosol | 2.7.8.5 | WP_020072538.1 or WP_020072692.1 or WP_020073071.1 | -
Phosphatidylglycerol phosphate phosphatase (n-C14:0) | H2O + Phosphatidylglycerophosphate (didodecanoyl, n-C12:0) → Phosphatidylglycerol (didodecanoyl, n-C12:0) + Phosphate | cytosol | 3.1.3.27 | - | -
Diacylglycerol kinase (n-C14:0) | 1,2-Diacyl-sn-glycerol (ditetradecanoyl, n-C14:0) + ATP → ADP + H+ + 1,2-ditetradecanoyl-sn-glycerol 3-phosphate | cytosol | - | WP_020073431.1 | -
CDP-diacylglycerol synthetase (n-C14:0) | CTP + H+ + 1,2-ditetradecanoyl-sn-glycerol 3-phosphate → CDP-1,2-ditetradecanoylglycerol + Diphosphate | cytosol | 2.7.7.41 | WP_020074329.1 or WP_081626920.1 | -
Phosphatidylglycerol synthase (n-C14:0) | CDP-1,2-ditetradecanoylglycerol + Glycerol 3-phosphate → CMP + H+ + Phosphatidylglycerophosphate (ditetradecanoyl, n-C14:0) | cytosol | - | WP_020072538.1 or WP_020072692.1 | -
Phosphatidylglycerol phosphate phosphatase (n-C14:0) | H2O + Phosphatidylglycerophosphate (ditetradecanoyl, n-C14:0) → Phosphatidylglycerol (ditetradecanoyl, n-C14:0) + Phosphate | cytosol | - | - | -
Diacylglycerol kinase (n-C16:1) | 1,2-Diacyl-sn-glycerol (dihexadec-9-enoyl, n-C16:1) + ATP → ADP + H+ + 1,2-dihexadec-9-enoyl-sn-glycerol 3-phosphate | cytosol | - | WP_020073431.1 | -
CDP-diacylglycerol synthetase (n-C16:1) | CTP + H+ + 1,2-dihexadec-9-enoyl-sn-glycerol 3-phosphate → CDP-1,2-dihexadec-9-enoylglycerol + Diphosphate | cytosol | 2.7.7.41 | WP_020074329.1 or WP_081626920.1 | -
Phosphatidylglycerol synthase (n-C16:1) | CDP-1,2-dihexadec-9-enoylglycerol + Glycerol 3-phosphate → CMP + H+ + Phosphatidylglycerophosphate (dihexadec-9-enoyl, n-C16:1) | cytosol | 2.7.8.5 | WP_020072538.1 or WP_020072692.1 or WP_020073071.1 | -
Diacylglycerol kinase (n-C18:0) | 1,2-Diacyl-sn-glycerol (dioctadecanoyl, n-C18:0) + ATP → ADP + H+ + 1,2-dioctadecanoyl-sn-glycerol 3-phosphate | cytosol | - | WP_020073431.1 | -
CDP-diacylglycerol synthetase (n-C18:0) | CTP + H+ + 1,2-dioctadecanoyl-sn-glycerol 3-phosphate → CDP-1,2-dioctadecanoylglycerol + Diphosphate | cytosol | 2.7.7.41 | WP_020074329.1 or WP_081626920.1 | -
Phosphatidylserine syntase (n-C18:0) | CDP-1,2-dioctadecanoylglycerol + L-Serine → CMP + H+ + Phosphatidylserine (dioctadecanoyl, n-C18:0) | cytosol | 2.7.8.8 | - | -
Phosphatidylserine decarboxylase (n-C18:0) | H+ + Phosphatidylserine (dioctadecanoyl, n-C18:0) → CO2 + Phosphatidylethanolamine (dioctadecanoyl, n-C18:0) | cytosol | 4.1.1.65 | - | -
Glycerophosphodiester phosphodiesterase (Glycerophosphoglycerol) | Glycerophosphoglycerol + H2O → Glycerol + Glycerol 3-phosphate + H+ | cytosol | 3.1.4.46 | WP_020072502.1 | -
Glycerol-3-phosphate acyltransferase (C12:0) | Dodecanoyl-ACP (n-C12:0ACP) + Glycerol 3-phosphate → 1-dodecanoyl-sn-glycerol 3-phosphate + Acyl carrier protein | cytosol | 2.3.1.15 | WP_020073189.1 | -
1-tetradecanoyl-sn-glycerol 3-phosphate O-acyltransferase (n-C12:0) | 1-dodecanoyl-sn-glycerol 3-phosphate + Dodecanoyl-ACP (n-C12:0ACP) → Acyl carrier protein + 1,2-didodecanoyl-sn-glycerol 3-phosphate | cytosol | 2.3.1.51 | - | -
Glycerol-3-phosphate acyltransferase (C14:0) | Glycerol 3-phosphate + Myristoyl-ACP (n-C14:0ACP) → 1-tetradecanoyl-sn-glycerol 3-phosphate + Acyl carrier protein | cytosol | 2.3.1.15 | WP_020073189.1 | -
1-tetradecanoyl-sn-glycerol 3-phosphate O-acyltransferase (n-C14:0) | 1-tetradecanoyl-sn-glycerol 3-phosphate + Myristoyl-ACP (n-C14:0ACP) → Acyl carrier protein + 1,2-ditetradecanoyl-sn-glycerol 3-phosphate | cytosol | 2.3.1.51 | - | -
Glycerol-3-phosphate acyltransferase (C16:0) | Glycerol 3-phosphate + Palmitoyl-ACP (n-C16:0ACP) → 1-hexadecanoyl-sn-glycerol 3-phosphate + Acyl carrier protein | cytosol | 2.3.1.15 | WP_020073189.1 | -
1-hexadecanoyl-sn-glycerol 3-phosphate O-acyltransferase (n-C16:0) | 1-hexadecanoyl-sn-glycerol 3-phosphate + Palmitoyl-ACP (n-C16:0ACP) → Acyl carrier protein + 1,2-dihexadecanoyl-sn-glycerol 3-phosphate | cytosol | 2.3.1.51 | WP_020071660.1 | -
CDP-diacylglycerol synthetase (n-C16:0) | CTP + H+ + 1,2-dihexadecanoyl-sn-glycerol 3-phosphate → CDP-1,2-dihexadecanoylglycerol + Diphosphate | cytosol | 2.7.7.41 | WP_020074329.1 or WP_081626920.1 | -
Phosphatidylglycerol synthase (n-C16:0) | CDP-1,2-dihexadecanoylglycerol + Glycerol 3-phosphate → CMP + H+ + Phosphatidylglycerophosphate (dihexadecanoyl, n-C16:0) | cytosol | 2.7.8.5 | WP_020072538.1 or WP_020072692.1 or WP_020073071.1 | -
Phosphatidylglycerol phosphate phosphatase (n-C16:0) | H2O + Phosphatidylglycerophosphate (dihexadecanoyl, n-C16:0) → Phosphatidylglycerol (dihexadecanoyl, n-C16:0) + Phosphate | cytosol | 3.1.3.27 | - | -
Glycerol-3-phosphate acyltransferase (C16:1) | Glycerol 3-phosphate + Cis-hexadec-9-enoyl-[acyl-carrier protein] (n-C16:1) → 1-hexadec-9-enoyl-sn-glycerol 3-phosphate + Acyl carrier protein | cytosol | 2.3.1.15 | WP_020073189.1 | -
1-hexadec-7-enoyl-sn-glycerol 3-phosphate O-acyltransferase (n-C16:1) | 1-hexadec-9-enoyl-sn-glycerol 3-phosphate + Cis-hexadec-9-enoyl-[acyl-carrier protein] (n-C16:1) → Acyl carrier protein + 1,2-dihexadec-9-enoyl-sn-glycerol 3-phosphate | cytosol | 2.3.1.51 | WP_020071660.1 | -
Glycerol-3-phosphate acyltransferase (C18:0) | Glycerol 3-phosphate + Octadecanoyl-ACP (n-C18:0ACP) → 1-octadecanoyl-sn-glycerol 3-phosphate + Acyl carrier protein | cytosol | 2.3.1.15 | WP_020073189.1 | -
1-octadecanoyl-sn-glycerol 3-phosphate O-acyltransferase (n-C18:0) | 1-octadecanoyl-sn-glycerol 3-phosphate + Octadecanoyl-ACP (n-C18:0ACP) → Acyl carrier protein + 1,2-dioctadecanoyl-sn-glycerol 3-phosphate | cytosol | 2.3.1.51 | WP_020071660.1 | -
Glycerol-3-phosphate acyltransferase (C18:1) | Glycerol 3-phosphate + Cis-octadec-11-enoyl-[acyl-carrier protein] (n-C18:1) → 1-octadec-11-enoyl-sn-glycerol 3-phosphate + Acyl carrier protein | cytosol | 2.3.1.15 | WP_020073189.1 | -
1-octadec-7-enoyl-sn-glycerol 3-phosphate O-acyltransferase (n-C18:1) | 1-octadec-11-enoyl-sn-glycerol 3-phosphate + Cis-octadec-11-enoyl-[acyl-carrier protein] (n-C18:1) → Acyl carrier protein + 1,2-dioctadec-11-enoyl-sn-glycerol 3-phosphate | cytosol | 2.3.1.51 | WP_020071660.1 | -
CDP-diacylglycerol synthetase (n-C18:1) | CTP + H+ + 1,2-dioctadec-11-enoyl-sn-glycerol 3-phosphate → CDP-1,2-dioctadec-11-enoylglycerol + Diphosphate | cytosol | 2.7.7.41 | WP_020074329.1 or WP_081626920.1 | -
Phosphatidylglycerol synthase (n-C18:1) | CDP-1,2-dioctadec-11-enoylglycerol + Glycerol 3-phosphate → CMP + H+ + Phosphatidylglycerophosphate (dioctadec-11-enoyl, n-C18:1) | cytosol | 2.7.8.5 | WP_020072538.1 or WP_020072692.1 or WP_020073071.1 | -
Phosphatidylglycerol phosphate phosphatase (n-C18:1) | H2O + Phosphatidylglycerophosphate (dioctadec-11-enoyl, n-C18:1) → Phosphatidylglycerol (dioctadec-11-enoyl, n-C18:1) + Phosphate | cytosol | 3.1.3.27 | - | -
Glycerol-3-phosphate dehydrogenase (NAD) | Glycerol 3-phosphate + Nicotinamide adenine dinucleotide ⇌ Dihydroxyacetone phosphate + H+ + Nicotinamide adenine dinucleotide - reduced | cytosol | 1.1.1.94 | WP_020073523.1 or WP_020073592.1 | -
Glycerol-3-phosphate dehydrogenase (NADP) | Dihydroxyacetone phosphate + H+ + Nicotinamide adenine dinucleotide phosphate - reduced → Glycerol 3-phosphate + Nicotinamide adenine dinucleotide phosphate | cytosol | 1.1.1.94 | WP_020073523.1 | -
Lysophospholipase L2 (2-acylglycerophosphoethanolamine, n-C18:0) | 2-Acyl-sn-glycero-3-phosphoethanolamine (n-C18:0) + H2O → Sn-Glycero-3-phosphoethanolamine + H+ + Octadecanoate (n-C18:0) | cytosol | 3.1.1.5 | - | -
Glycerophosphodiester phosphodiesterase (Glycerophosphoethanolamine) | Sn-Glycero-3-phosphoethanolamine + H2O → Ethanolamine + Glycerol 3-phosphate + H+ | cytosol | 3.1.4.46 | WP_020072502.1 | -
Phosphatidate phosphatase (periplasmic, n-C18:0) | H2O + 1,2-dioctadecanoyl-sn-glycerol 3-phosphate → 1,2-Diacyl-sn-glycerol (dioctadecanoyl, n-C18:0) + Phosphate | periplasm | - | - | -
Phosphatidylglycerol phosphate phosphatase (periplasm, n-C14:0) | H2O + Phosphatidylglycerophosphate (didodecanoyl, n-C12:0) → Phosphatidylglycerol (didodecanoyl, n-C12:0) + Phosphate | periplasm | 3.1.3.27 | - | -
Cardiolipin synthase (periplasmic, n-C12:0) | 2 Phosphatidylglycerol (didodecanoyl, n-C12:0) ⇌ Cardiolipin (tetradodecanoyl, n-C12:0) + Glycerol | periplasm | - | - | -
Cardiolipin hydrolase (periplasm, n-C12:0) | Cardiolipin (tetradodecanoyl, n-C12:0) + H2O → H+ + 1,2-didodecanoyl-sn-glycerol 3-phosphate + Phosphatidylglycerol (didodecanoyl, n-C12:0) | periplasm | - | - | -
Phosphatidate phosphatase (periplasmic, n-C12:0) | H2O + 1,2-didodecanoyl-sn-glycerol 3-phosphate → 1,2-Diacyl-sn-glycerol (didodecanoyl, n-C12:0) + Phosphate | periplasm | - | - | -
Phospholipase A2 (phosphatidylglycerol, n-C12:0) (periplasm) | H2O + Phosphatidylglycerol (didodecanoyl, n-C12:0) → 1-Acyl-sn-glycero-3-phosphoglycerol (n-C12:0) + Dodecanoate (n-C12:0) + H+ | periplasm | - | - | -
Lysophospholipase L1 (2-acylglycerophosphoglycerol, n-C12:0) (periplasm) | 1-Acyl-sn-glycero-3-phosphoglycerol (n-C12:0) + H2O → Dodecanoate (n-C12:0) + Glycerophosphoglycerol + H+ | periplasm | - | - | -
Cardiolipin synthase (periplasmic, n-C14:0) | 2 Phosphatidylglycerol (ditetradecanoyl, n-C14:0) ⇌ Cardiolipin (tetratetradecanoyl, n-C14:0) + Glycerol | periplasm | - | - | -
Cardiolipin hydrolase (periplasm, n-C14:0) | Cardiolipin (tetratetradecanoyl, n-C14:0) + H2O → H+ + 1,2-ditetradecanoyl-sn-glycerol 3-phosphate + Phosphatidylglycerol (ditetradecanoyl, n-C14:0) | periplasm | - | - | -
Phosphatidate phosphatase (periplasmic, n-C14:0) | H2O + 1,2-ditetradecanoyl-sn-glycerol 3-phosphate → 1,2-Diacyl-sn-glycerol (ditetradecanoyl, n-C14:0) + Phosphate | periplasm | - | - | -
Phospholipase A1 (phosphatidylglycerol, n-C14:0) (periplasm) | H2O + Phosphatidylglycerol (ditetradecanoyl, n-C14:0) → 2-Acyl-sn-glycero-3-phosphoglycerol (n-C14:0) + H+ + Tetradecanoate (n-C14:0) | periplasm | - | - | -
Phospholipase A2 (phosphatidylglycerol, n-C14:0) (periplasm) | H2O + Phosphatidylglycerol (ditetradecanoyl, n-C14:0) → 1-Acyl-sn-glycero-3-phosphoglycerol (n-C14:0) + H+ + Tetradecanoate (n-C14:0) | periplasm | - | - | -
Lysophospholipase L1 (2-acylglycerophosphoglycerol, n-C14:0) (periplasm) | 1-Acyl-sn-glycero-3-phosphoglycerol (n-C14:0) + H2O → Glycerophosphoglycerol + H+ + Tetradecanoate (n-C14:0) | periplasm | - | - | -
Cardiolipin synthase (periplasmic, n-C16:1) | 2 Phosphatidylglycerol (dihexadec-9-enoyl, n-C16:1) ⇌ Cardiolipin (tetrahexadec-9-enoyl, n-C16:1) + Glycerol | periplasm | - | - | -
Cardiolipin hydrolase (periplasm, n-C16:1) | Cardiolipin (tetrahexadec-9-enoyl, n-C16:1) + H2O → H+ + 1,2-dihexadec-9-enoyl-sn-glycerol 3-phosphate + Phosphatidylglycerol (dihexadec-9-enoyl, n-C16:1) | periplasm | - | - | -
Phosphatidate phosphatase (periplasmic, n-C16:1) | H2O + 1,2-dihexadec-9-enoyl-sn-glycerol 3-phosphate → 1,2-Diacyl-sn-glycerol (dihexadec-9-enoyl, n-C16:1) + Phosphate | periplasm | - | - | -
Phospholipase A1 (phosphatidylglycerol, n-C16:1) (periplasm) | H2O + Phosphatidylglycerol (dihexadec-9-enoyl, n-C16:1) → 2-Acyl-sn-glycero-3-phosphoglycerol (n-C16:1) + H+ + Hexadecenoate (n-C16:1) | periplasm | - | - | -
Phospholipase A2 (phosphatidylglycerol, n-C16:1) (periplasm) | H2O + Phosphatidylglycerol (dihexadec-9-enoyl, n-C16:1) → 1-Acyl-sn-glycero-3-phosphoglycerol (n-C16:1) + H+ + Hexadecenoate (n-C16:1) | periplasm | - | - | -
Lysophospholipase L1 (2-acylglycerophosphoglycerol, n-C16:1) (periplasm) | 1-Acyl-sn-glycero-3-phosphoglycerol (n-C16:1) + H2O → Glycerophosphoglycerol + H+ + Hexadecenoate (n-C16:1) | periplasm | - | - | -
Phosphatidylglycerol phosphate phosphatase (periplasm, n-C14:0) | H2O + Phosphatidylglycerophosphate (ditetradecanoyl, n-C14:0) → Phosphatidylglycerol (ditetradecanoyl, n-C14:0) + Phosphate | periplasm | - | - | -
Phosphatidylglycerol phosphate phosphatase (periplasm, n-C16:0) | H2O + Phosphatidylglycerophosphate (dihexadecanoyl, n-C16:0) → Phosphatidylglycerol (dihexadecanoyl, n-C16:0) + Phosphate | periplasm | 3.1.3.27 | - | -
Phospholipase A2 (phosphatidylglycerol, n-C16:0) (periplasm) | H2O + Phosphatidylglycerol (dihexadecanoyl, n-C16:0) → 1-Acyl-sn-glycero-3-phosphoglycerol (n-C16:0) + H+ + Hexadecanoate (n-C16:0) | periplasm | - | - | -
Lysophospholipase L1 (2-acylglycerophosphoglycerol, n-C16:0) (periplasm) | 1-Acyl-sn-glycero-3-phosphoglycerol (n-C16:0) + H2O → Glycerophosphoglycerol + H+ + Hexadecanoate (n-C16:0) | periplasm | - | - | -
Phosphatidylglycerol phosphate phosphatase (periplasm, n-C16:1) | H2O + Phosphatidylglycerophosphate (dihexadec-9-enoyl, n-C16:1) → Phosphatidylglycerol (dihexadec-9-enoyl, n-C16:1) + Phosphate | periplasm | 3.1.3.27 | - | -
Phosphatidylglycerol phosphate phosphatase (periplasm, n-C18:1) | H2O + Phosphatidylglycerophosphate (dioctadec-11-enoyl, n-C18:1) → Phosphatidylglycerol (dioctadec-11-enoyl, n-C18:1) + Phosphate | periplasm | 3.1.3.27 | - | -
Phospholipase A2 (phosphatidylglycerol, n-C18:1) (periplasm) | H2O + Phosphatidylglycerol (dioctadec-11-enoyl, n-C18:1) → 1-Acyl-sn-glycero-3-phosphoglycerol (n-C18:1) + H+ + Octadecenoate (n-C18:1) | periplasm | - | - | -
Lysophospholipase L1 (2-acylglycerophosphoglycerol, n-C18:1) (periplasm) | 1-Acyl-sn-glycero-3-phosphoglycerol (n-C18:1) + H2O → Glycerophosphoglycerol + H+ + Octadecenoate (n-C18:1) | periplasm | - | - | -
Phospholipase A1 (phosphatidylethanolamine, n-C12:0) (periplasm) | H2O + Phosphatidylethanolamine (didodecanoyl, n-C12:0) → 2-Acyl-sn-glycero-3-phosphoethanolamine (n-C12:0) + Dodecanoate (n-C12:0) + H+ | periplasm | - | - | -
Phospholipase A1 (phosphatidylethanolamine, n-C14:0) (periplasm) | H2O + Phosphatidylethanolamine (ditetradecanoyl, n-C14:0) → 2-Acyl-sn-glycero-3-phosphoethanolamine (n-C14:0) + H+ + Tetradecanoate (n-C14:0) | periplasm | - | - | -
Phospholipase A1 (phosphatidylethanolamine, n-C14:1) (periplasm) | H2O + Phosphatidylethanolamine (ditetradec-7-enoyl, n-C14:1) → 2-Acyl-sn-glycero-3-phosphoethanolamine (n-C14:1) + H+ + Tetradecenoate (n-C14:1) | periplasm | - | - | -
Phospholipase A1 (phosphatidylethanolamine, n-C16:0) (periplasm) | H2O + Phosphatidylethanolamine (dihexadecanoyl, n-C16:0) → 2-Acyl-sn-glycero-3-phosphoethanolamine (n-C16:0) + H+ + Hexadecanoate (n-C16:0) | periplasm | 3.1.1.32 | - | -
Phospholipase A1 (phosphatidylethanolamine, n-C18:0) (periplasm) | H2O + Phosphatidylethanolamine (dioctadecanoyl, n-C18:0) → 2-Acyl-sn-glycero-3-phosphoethanolamine (n-C18:0) + H+ + Octadecanoate (n-C18:0) | periplasm | 3.1.1.32 | - | -
Phospholipase A1 (phosphatidylethanolamine, n-C18:1) (periplasm) | H2O + Phosphatidylethanolamine (dioctadec-11-enoyl, n-C18:1) → 2-Acyl-sn-glycero-3-phosphoethanolamine (n-C18:1) + H+ + Octadecenoate (n-C18:1) | periplasm | - | - | -

Genes: WP_020071660.1, WP_020074003.1, WP_020073431.1, WP_020074329.1, WP_081626920.1, WP_020073189.1, WP_020073523.1, WP_020073592.1, WP_020072502.1, WP_020072538.1, WP_020072692.1, WP_020073071.1